Pathway: Carbon fixation pathways in prokaryotes - Chlamydia psittaci Mat116
KEGG pathway cpsa00720
Organism: Chlamydia psittaci Mat116 (Prokaryotes > Bacteria > Chlamydiota > Chlamydia)
Genes are placed on KEGG's reference pathway by orthology. The organism may not use every step.
Class: Metabolism > Energy metabolism

Reactions
- Acetyl-CoA => Malonyl-CoA. ATP + Acetyl-CoA + HCO3- <=> ADP + Orthophosphate + Malonyl-CoA (R00742, EC 6.4.1.2). Catalysed by acetyl-CoA carboxylase, biotin carboxylase subunit: AO9_02885; acetyl-CoA carboxylase carboxyl transferase subunit alpha: AO9_01975; acetyl-CoA carboxylase carboxyl transferase subunit beta: AO9_01815; acetyl-CoA carboxylase biotin carboxyl carrier protein: AO9_02880.
- Succinate <=> Fumarate. Quinone + Succinate <=> Hydroquinone + Fumarate (R02164, EC 1.3.5.1). Catalysed by succinate dehydrogenase flavoprotein subunit: sdhA (AO9_04980); succinate dehydrogenase iron-sulfur subunit: sdhB (AO9_04975); succinate dehydrogenase cytochrome b subunit: AO9_04985.
- Fumarate <=> (S)-Malate. (S)-Malate <=> Fumarate + H2O (R01082, EC 4.2.1.2). Catalysed by fumarate hydratase, class II: fumC (AO9_03845).
- Oxaloacetate => (S)-Malate. (S)-Malate + NAD+ <=> Oxaloacetate + NADH + H+ (R00342, EC 1.1.1.37). Catalysed by malate dehydrogenase: AO9_03765.
- Succinate => Succinyl-CoA. ATP + Succinate + CoA <=> ADP + Orthophosphate + Succinyl-CoA (R00405, EC 6.2.1.5). Catalysed by succinyl-CoA synthetase alpha subunit: AO9_04025; succinyl-CoA synthetase beta subunit: sucC (AO9_04030).
- 10-Formyltetrahydrofolate => 5,10-Methenyltetrahydrofolate. 5,10-Methenyltetrahydrofolate + H2O <=> 10-Formyltetrahydrofolate + H+ (R01655, EC 3.5.4.9). Catalysed by methylenetetrahydrofolate dehydrogenase (NADP+) / methenyltetrahydrofolate cyclohydrolase: AO9_02360.
- 5,10-Methenyltetrahydrofolate => 5,10-Methylenetetrahydrofolate. 5,10-Methylenetetrahydrofolate + NADP+ <=> 5,10-Methenyltetrahydrofolate + NADPH (R01220, EC 1.5.1.5). Catalysed by methylenetetrahydrofolate dehydrogenase (NADP+) / methenyltetrahydrofolate cyclohydrolase: AO9_02360.
